# Oxidative phosphorylation - Lactobacillus delbrueckii subsp. bulgaricus 2038
KEGG pathway ldl00190
Organism: Lactobacillus delbrueckii subsp. bulgaricus 2038 (Prokaryotes > Bacteria > Bacilli > Lactobacillus)
The steps and any description are KEGG's general ones. This genome's genes are matched to them by orthology.
Class: Metabolism > Energy metabolism

[Genes]
- LBU_0602: ATP synthase alpha subunit [K02111; EC 7.1.2.2, 7.2.2.1]
- LBU_0604: ATP synthase beta subunit [K02112; EC 7.1.2.2, 7.2.2.1]
- LBU_0603: F1F0-ATPase subunit gamma [K02115]
- LBU_0601: F1F0-ATPase subunit delta [K02113]
- LBU_0605: ATP synthase epsilon chain [K02114]
- LBU_0598: H+-transporting ATP synthase chain A [K02108]
- LBU_0600: H+-transporting ATP synthase chain B [K02109]
- LBU_0599: F1F0-ATPase subunit C [K02110]
- LBU_1113: Cation-transporting ATPase [K01535; EC 7.1.2.1]
- LBU_0845: Manganese dependent inorganic pyrophosphatase [K15986; EC 3.6.1.1]
- LBU_0433: Polyphosphate kinase [K00937; EC 2.7.4.1]

[Modules complete in this genome]
- F-type ATPase, prokaryotes and chloroplasts (M00157)
